One subsystem of AGORA2 Streptococcus pneumoniae EU NP01, a genome-scale metabolic model of Streptococcus pneumoniae EU NP01, version 2.01: 11 reactions and 10 genes.

1. adenylsuccinate lyase, EC 4.3.2.2
   N6-(1,2-Dicarboxyethyl)-AMP ⇌ AMP + Fumarate  (cytosol)
   Genes: SPAR136_RS03945

2. adenylosuccinate lyase, EC 4.3.2.2
   (S)-2-[5-Amino-1-(5-phospho-D-ribosyl)imidazole-4-carboxamido]succinate ⇌ 5-Amino-1-(5-Phospho-D-ribosyl)imidazole-4-carboxamide + Fumarate  (cytosol)
   Genes: SPAR136_RS03945

3. Phosphoribosylaminoimidazolecarboxamide Formyltransferase, EC 2.1.2.3
   10-Formyltetrahydrofolate + 5-Amino-1-(5-Phospho-D-ribosyl)imidazole-4-carboxamide ⇌ 5-Formamido-1-(5-phospho-D-ribosyl)imidazole-4-carboxamide + 5,6,7,8-Tetrahydrofolate  (cytosol)
   Genes: 760877.3.38_12.peg or 760877.3.39_12.peg

4. IMP Cyclohydrolase, EC 2.1.2.3, 3.5.4.10
   H2O + IMP ⇌ 5-Formamido-1-(5-phospho-D-ribosyl)imidazole-4-carboxamide  (cytosol)
   Genes: 760877.3.38_12.peg or 760877.3.39_12.peg

5. Glutamine Phosphoribosyldiphosphate Amidotransferase, EC 2.4.2.14
   L-glutamine + H2O + 5-Phospho-alpha-D-ribose 1-diphosphate → L-glutamate + Diphosphate + 5-Phospho-beta-D-ribosylamine  (cytosol)
   Genes: 760877.3.35.peg

6. phosphoribosylglycinamide synthetase, EC 6.3.4.13
   ATP + Glycine + 5-Phospho-beta-D-ribosylamine → ADP + N1-(5-Phospho-D-ribosyl)glycinamide + H+ + phosphate  (cytosol)
   Genes: 760877.3.40.peg

7. phosphoribosylglycinamide formyltransferase, irreversible, EC 2.1.2.2
   10-Formyltetrahydrofolate + N1-(5-Phospho-D-ribosyl)glycinamide → N2-Formyl-N1-(5-phospho-D-ribosyl)glycinamide + H+ + 5,6,7,8-Tetrahydrofolate  (cytosol)
   Genes: 760877.3.37_3.peg

8. Phosphoribosylformylglycinamidine Synthase, EC 6.3.5.3
   ATP + N2-Formyl-N1-(5-phospho-D-ribosyl)glycinamide + L-glutamine + H2O → ADP + 2-(Formamido)-N1-(5-phospho-D-ribosyl)acetamidine + L-glutamate + H+ + phosphate  (cytosol)
   Genes: 760877.3.34_5_6.peg or 760877.3.34_5_6.peg

9. phosphoribosylaminoimidazole synthase, EC 6.3.3.1
   ATP + 2-(Formamido)-N1-(5-phospho-D-ribosyl)acetamidine → ADP + 5-amino-1-(5-phospho-D-ribosyl)imidazole + 2 H+ + phosphate  (cytosol)
   Genes: 760877.3.36_8.peg

10. Phosphoribosylaminoimidazole carboxylase, EC 4.1.1.21
   5-amino-1-(5-phospho-D-ribosyl)imidazole + ATP + Bicarbonate → 5-amino-1-(5-phospho-D-ribosyl)imidazole-4-carboxylate + ADP + H+ + phosphate  (cytosol)
   Genes: 760877.3.42_9.peg

11. phosphoribosylaminoimidazolesuccinocarboxamide synthase, EC 6.3.2.6
   5-amino-1-(5-phospho-D-ribosyl)imidazole-4-carboxylate + L-aspartate + ATP → (S)-2-[5-Amino-1-(5-phospho-D-ribosyl)imidazole-4-carboxamido]succinate + ADP + H+ + phosphate  (cytosol)
   Genes: 760877.3.33_10.peg

Subsystem: Purine synthesis